One subsystem of lane122s000538_bin.1.p (franciscozorrilla/soil_auxo), a genome-scale metabolic model of an organism or community that the file does not name: 35 reactions and 39 genes.
The model file names no subsystems; reactions are grouped by the subsystem or pathway that their identifiers have in BiGG, VMH, KEGG or MetaCyc, so a group may be only a fragment of its pathway.

reaction | equation | compartment | EC | gene rule | PMID
2 Methylbutanal transport  extracellular | 2 methylbutyraldehyde [cytosol] <=> 2 methylbutyraldehyde [extracellular space] | several | - | - | -
L arabinitol transport via passive diffusion | L Arabinitol [extracellular space] <=> L Arabinitol [cytosol] | several | - | - | -
4 aminobutyrate reversible transport in via proton symport | 4-Aminobutanoate [extracellular space] + H+ [extracellular space] => 4-Aminobutanoate [cytosol] + H+ [cytosol] | several | - | NODE_3_length_501519_cov_136_749281_509 | -
Acetaldehyde reversible transport | Acetaldehyde [extracellular space] <=> Acetaldehyde [cytosol] | several | - | none (spontaneous) | -
Acetate transporter | Acetate [extracellular space] => Acetate [cytosol] | several | - | NODE_9_length_282173_cov_124_103557_116 | -
L alanine reversible transport via proton symport | L-Alanine [extracellular space] + H+ [extracellular space] => L-Alanine [cytosol] + H+ [cytosol] | several | - | NODE_11_length_181857_cov_154_540742_110 or NODE_12_length_171474_cov_110_770416_72 or NODE_1_length_584898_cov_168_037218_156 | -
Alanine-Sodium symporter | L-Alanine [extracellular space] + Sodium [extracellular space] => L-Alanine [cytosol] + Sodium [cytosol] | several | - | NODE_12_length_171474_cov_110_770416_72 | -
L arganine reversible transport via proton symport | L-Arginine [extracellular space] + H+ [extracellular space] => L-Arginine [cytosol] + H+ [cytosol] | several | - | NODE_11_length_181857_cov_154_540742_115 or NODE_13_length_147632_cov_149_872902_114 or NODE_14_length_147494_cov_164_393510_69 | -
Benzoate transport (diffusion) | Benzoate [extracellular space] <=> Benzoate [cytosol] | several | - | none (spontaneous) | -
CO2 transporter via diffusion | CO2 [extracellular space] <=> CO2 [cytosol] | several | - | none (spontaneous) | -
Deoxycytidine transport in via proton symport | Deoxycytidine [extracellular space] + H+ [extracellular space] => Deoxycytidine [cytosol] + H+ [cytosol] | several | - | NODE_1_length_584898_cov_168_037218_294 or NODE_4_length_420263_cov_110_435583_235 or NODE_5_length_388654_cov_122_956783_256 | -
Deoxyribose transport via ABC system | ATP [cytosol] + Deoxyribose [extracellular space] + H2O [cytosol] => ADP [cytosol] + Deoxyribose [cytosol] + H+ [cytosol] + Phosphate [cytosol] | several | - | NODE_11_length_181857_cov_154_540742_138 and NODE_11_length_181857_cov_154_540742_139 and NODE_11_length_181857_cov_154_540742_140 and NODE_11_length_181857_cov_154_540742_141 | -
D lactate transport via proton symport | H+ [extracellular space] + D-Lactate [extracellular space] => H+ [cytosol] + D-Lactate [cytosol] | several | - | NODE_7_length_321939_cov_138_939334_84 | -
Ethanolamine transport via diffusion  extracellular | Ethanolamine [extracellular space] <=> Ethanolamine [cytosol] | several | - | - | -
Glycolate transport via proton symport, reversible | Glycolate [extracellular space] + H+ [extracellular space] => Glycolate [cytosol] + H+ [cytosol] | several | - | NODE_7_length_321939_cov_138_939334_84 | -
Glycerol transport via channel | Glycerol [cytosol] <=> Glycerol [extracellular space] | several | - | NODE_7_length_321939_cov_138_939334_292 | -
Glycine reversible transport via proton symport | Glycine [extracellular space] + H+ [extracellular space] => Glycine [cytosol] + H+ [cytosol] | several | - | NODE_12_length_171474_cov_110_770416_72 or NODE_9_length_282173_cov_124_103557_42 | -
Glycine transport via sodium symport | Glycine [extracellular space] + Sodium [extracellular space] => Glycine [cytosol] + Sodium [cytosol] | several | - | NODE_12_length_171474_cov_110_770416_72 | -
Guanine reversible transport via proton symport | Guanine [extracellular space] + H+ [extracellular space] => Guanine [cytosol] + H+ [cytosol] | several | - | NODE_13_length_147632_cov_149_872902_25 or NODE_30_length_15629_cov_165_333076_3 | -
H2O transport via diffusion | H2O [extracellular space] <=> H2O [cytosol] | several | - | none (spontaneous) | -
Hypoxanthine reversible transport via proton symport | H+ [extracellular space] + Hypoxanthine [extracellular space] => H+ [cytosol] + Hypoxanthine [cytosol] | several | - | NODE_13_length_147632_cov_149_872902_25 or NODE_30_length_15629_cov_165_333076_3 | -
Potassium reversible transport  via proton symport | H+ [extracellular space] + Potassium [extracellular space] => H+ [cytosol] + Potassium [cytosol] | several | - | NODE_9_length_282173_cov_124_103557_30 or (NODE_1_length_584898_cov_168_037218_476 and NODE_8_length_285182_cov_130_826969_16) or (NODE_3_length_501519_cov_136_749281_195 and NODE_7_length_321939_cov_138_939334_15) | -
L lysine reversible transport via proton symport | H+ [extracellular space] + L-Lysine [extracellular space] => H+ [cytosol] + L-Lysine [cytosol] | several | - | NODE_4_length_420263_cov_110_435583_147 | -
L lactate reversible transport via proton symport | H+ [extracellular space] + L-Lactate [extracellular space] => H+ [cytosol] + L-Lactate [cytosol] | several | - | NODE_7_length_321939_cov_138_939334_84 | -
Sodium proton antiporter  HNA is 11 | H+ [extracellular space] + Sodium [cytosol] => H+ [cytosol] + Sodium [extracellular space] | several | - | NODE_1_length_584898_cov_168_037218_142 or NODE_25_length_37533_cov_147_918651_21 or NODE_2_length_545538_cov_121_087421_324 or NODE_3_length_501519_cov_136_749281_47 | -
Nicotinamide acid uptake | Nicotinamide [extracellular space] <=> Nicotinamide [cytosol] | several | - | - | -
Ammonia reversible transport | Ammonium [extracellular space] <=> Ammonium [cytosol] | several | - | NODE_7_length_321939_cov_138_939334_175 | -
NO transport (diffusion) | Nitric oxide [extracellular space] <=> Nitric oxide [cytosol] | several | - | - | -
Phosphate reversible transport via symport | H+ [extracellular space] + Phosphate [extracellular space] => H+ [cytosol] + Phosphate [cytosol] | several | - | NODE_8_length_285182_cov_130_826969_78 | -
Pantothenate reversible transport via proton symport | H+ [extracellular space] + (R)-Pantothenate [extracellular space] => H+ [cytosol] + (R)-Pantothenate [cytosol] | several | - | NODE_8_length_285182_cov_130_826969_232 | -
L proline reversible transport via proton symport | H+ [extracellular space] + L-Proline [extracellular space] => H+ [cytosol] + L-Proline [cytosol] | several | - | NODE_25_length_37533_cov_147_918651_12 or NODE_25_length_37533_cov_147_918651_26 or NODE_7_length_321939_cov_138_939334_94 or NODE_9_length_282173_cov_124_103557_217 | -
Na+/Proline-L symporter | Sodium [extracellular space] + L-Proline [extracellular space] => Sodium [cytosol] + L-Proline [cytosol] | several | - | NODE_9_length_282173_cov_124_103557_217 | -
Spermidine transport in via proton antiport | H+ [extracellular space] + Spermidine [cytosol] => H+ [cytosol] + Spermidine [extracellular space] | several | - | NODE_13_length_147632_cov_149_872902_104 | -
Succinate transport via proton symport | H+ [extracellular space] + Succinate [extracellular space] => H+ [cytosol] + Succinate [cytosol] | several | - | NODE_10_length_203101_cov_161_760723_91 | -
Uridine transport in via proton symport | H+ [extracellular space] + Uridine [extracellular space] => H+ [cytosol] + Uridine [cytosol] | several | - | NODE_1_length_584898_cov_168_037218_294 or NODE_4_length_420263_cov_110_435583_235 or NODE_5_length_388654_cov_122_956783_256 | -

Genes: NODE_3_length_501519_cov_136_749281_509, NODE_9_length_282173_cov_124_103557_116, NODE_11_length_181857_cov_154_540742_110, NODE_12_length_171474_cov_110_770416_72, NODE_1_length_584898_cov_168_037218_156, NODE_11_length_181857_cov_154_540742_115, NODE_13_length_147632_cov_149_872902_114, NODE_14_length_147494_cov_164_393510_69, NODE_1_length_584898_cov_168_037218_294, NODE_4_length_420263_cov_110_435583_235, NODE_5_length_388654_cov_122_956783_256, NODE_11_length_181857_cov_154_540742_138, NODE_11_length_181857_cov_154_540742_139, NODE_11_length_181857_cov_154_540742_140, NODE_11_length_181857_cov_154_540742_141, NODE_7_length_321939_cov_138_939334_84, NODE_7_length_321939_cov_138_939334_292, NODE_9_length_282173_cov_124_103557_42, NODE_13_length_147632_cov_149_872902_25, NODE_30_length_15629_cov_165_333076_3, NODE_9_length_282173_cov_124_103557_30, NODE_1_length_584898_cov_168_037218_476, NODE_8_length_285182_cov_130_826969_16, NODE_3_length_501519_cov_136_749281_195, NODE_7_length_321939_cov_138_939334_15, NODE_4_length_420263_cov_110_435583_147, NODE_1_length_584898_cov_168_037218_142, NODE_25_length_37533_cov_147_918651_21, NODE_2_length_545538_cov_121_087421_324, NODE_3_length_501519_cov_136_749281_47, NODE_7_length_321939_cov_138_939334_175, NODE_8_length_285182_cov_130_826969_78, NODE_8_length_285182_cov_130_826969_232, NODE_25_length_37533_cov_147_918651_12, NODE_25_length_37533_cov_147_918651_26, NODE_7_length_321939_cov_138_939334_94, NODE_9_length_282173_cov_124_103557_217, NODE_13_length_147632_cov_149_872902_104, NODE_10_length_203101_cov_161_760723_91

Subsystem: Transport, extracellular